Path2Models BMID000000142781: Carotenoid biosynthesis
Organism: Pseudanabaena sp. PCC 7367
23 reactions and 8 genes.
The model assigns no subsystems; reactions are grouped by the KEGG pathway of their KEGG reaction, so a group may be only a fragment of its pathway. Arrows are two-way because the pipeline did not curate directions.

- Isorenieratene <-> beta-Isorenieratene in the intracellular. R07858, encoded by Pse7367_3429. KEGG R07858.
- all-trans-beta-carotene <-> beta-Isorenieratene in the intracellular. R07857, encoded by Pse7367_3429. KEGG R07857.
- (2'S)-Deoxymyxol 2'-(2,4-di-O-methyl-alpha-L-fucoside) <-> myxol-2'-dimethyl-fucoside in the intracellular. R07554 (EC 1.14.13.-), encoded by Pse7367_1677. KEGG R07554.
- (2'S)-Deoxymyxol 2'-alpha-L-fucoside <-> myxol-2' fucoside in the intracellular. R07556 (EC 1.14.13.-), encoded by Pse7367_1677. KEGG R07556.
- lycopene <-> gamma-carotene in the intracellular. carotenoid beta-end group lyase (decyclizing) (EC 5.5.1.19), encoded by Pse7367_0611 or Pse7367_2280. KEGG R05341.
- gamma-carotene <-> Chlorobactene in the intracellular. R07541, encoded by Pse7367_3429. KEGG R07541.
- all-trans-beta-carotene <-> gamma-carotene in the intracellular. carotenoid beta-end group lyase (decyclizing) (EC 5.5.1.19), encoded by Pse7367_0611 or Pse7367_2280. KEGG R03824.
- 2 Geranylgeranyl diphosphate <-> diphosphate(3-) + (1R,2R,3R)-prephytoene diphosphate in the intracellular. Geranylgeranyl-diphosphate:geranylgeranyl-diphosphate geranylgeranyltransferase (EC 2.5.1.32, 2.5.1.99), encoded by Pse7367_2694. KEGG R02065.
- diphosphate(3-) + 15-cis-phytoene <-> (1R,2R,3R)-prephytoene diphosphate in the intracellular. prephytoene diphosphate:geranylgeranyl-diphosphate geranylgeranyltransferase (EC 2.5.1.32), encoded by Pse7367_2694. KEGG R04218.
- diphosphate(3-) + all-trans-phytoene <-> (1R,2R,3R)-prephytoene diphosphate in the intracellular. prephytoene diphosphate:geranylgeranyl-diphosphate geranylgeranyltransferase (EC 2.5.1.32, 2.5.1.99), encoded by Pse7367_2694. KEGG R07270.
- a quinone + 9,9'-di-cis-zeta-carotene <-> a quinol + 7,9,9'-tri-cis-neurosporene in the intracellular. 9,9'-dicis-zeta-carotene:quinone oxidoreductase (EC 1.3.5.6), encoded by Pse7367_2939. KEGG R09656.
- a quinone + 7,9,9'-tri-cis-neurosporene <-> 7,7',9,9'-tetra-cis-lycopene + a quinol in the intracellular. 7,9,9'-tricis-neurosporene:quinone oxidoreductase (EC 1.3.5.6), encoded by Pse7367_2939. KEGG R09658.
- lycopene <-> 7,7',9,9'-tetra-cis-lycopene in the intracellular. 7,9,7',9'-tetracis-lycopene cis-trans-isomerase (EC 5.2.1.13), encoded by Pse7367_3320. KEGG R07512.
- H2O + zeaxanthin + NAD(+) <-> H(+) + NADH(2-) + beta-cryptoxanthin + dioxygen in the intracellular. beta-cryptoxanthin,NADH:oxygen 3'-oxidoreductase (EC 1.14.13.129), encoded by Pse7367_1677. KEGG R07559.
- beta-cryptoxanthin + H2O + NAD(+) <-> H(+) + NADH(2-) + dioxygen + all-trans-beta-carotene in the intracellular. beta-carotene,NADH:oxygen 3-oxidoreductase (EC 1.14.13.129), encoded by Pse7367_1677. KEGG R07558.
- H2O + 3'-hydroxyechinenone + NAD(+) <-> H(+) + NADH(2-) + echinenone + dioxygen in the intracellular. echinenone,NADH:oxygen 3'-oxidoreductase (EC 1.14.13.129), encoded by Pse7367_1677. KEGG R07561.
- H2O + NAD(+) + zeinoxanthin <-> H(+) + NADH(2-) + alpha-carotene + dioxygen in the intracellular. alpha-carotene,NADH:oxygen 3-oxidoreductase (EC 1.14.13.129), encoded by Pse7367_1677. KEGG R07530.
- 2 H2O + lycopene + an oxidized electron acceptor <-> AH2 + dioxygen + neurosporene in the intracellular. Neurosporene, hydrogen-donor:oxygen oxidoreductase (EC 1.3.5.6, 1.3.99.26, 1.3.99.30, 1.3.99.31), encoded by Pse7367_2939. KEGG R04800.
- 2 H2O + an oxidized electron acceptor + neurosporene <-> all-trans-zeta-carotene + AH2 + dioxygen in the intracellular. zeta-Carotene, hydrogen-donor:oxygen oxidoreductase (EC 1.3.5.6, 1.3.99.26, 1.3.99.28, 1.3.99.30, 1.3.99.31), encoded by Pse7367_2939. KEGG R04798.
- all-trans-zeta-carotene + AH2 <-> all-trans-phytofluene + an oxidized electron acceptor in the intracellular. 15-cis-phytoene:acceptor oxidoreductase (EC 1.3.5.5, 1.3.99.-, 1.3.99.28, 1.3.99.29, 1.3.99.30, 1.3.99.31), encoded by Pse7367_2695. KEGG R04787.
- all-trans-phytofluene + AH2 <-> all-trans-phytoene + an oxidized electron acceptor in the intracellular. 15-cis-phytoene:plastoquinone oxidoreductase (EC 1.3.5.5), encoded by Pse7367_2695. KEGG R04786.
- 15-cis-phytoene + Plastoquinone <-> 15,9'-di-cis-phytofluene + Plastoquinol in the intracellular. 15-cis-phytoene:plastoquinone oxidoreductase (EC 1.3.5.5), encoded by Pse7367_2695. KEGG R09653.
- 9,9',15-tri-cis-zeta-carotene + Plastoquinol <-> 15,9'-di-cis-phytofluene + Plastoquinone in the intracellular. 15,9'-dicis-phytofluene:plastoquinone oxidoreductase (EC 1.3.5.5), encoded by Pse7367_2695. KEGG R09654.

Genes: Pse7367_3429, Pse7367_1677, Pse7367_2939, Pse7367_2695, Pse7367_0611, Pse7367_2280, Pse7367_2694, Pse7367_3320